# De Novo Triacylglycerol Biosynthesis TG(i-24:0/14:0/i-20:0) (SMP0165785, PW167454)

Organism: Bos taurus
Category: Metabolite Pathway / Metabolic
Propagated by homology from SMP0042563

## Description
A triglyceride (TG, triacylglycerol, TAG, or triacylglyceride) is an ester derived from glycerol and three fatty acids. Triglycerides are the main constituents of body fat in humans and other animals, as well as vegetable fat. They are also present in the blood to enable the bidirectional transference of adipose fat and blood glucose from the liver, and are a major component of human skin oils. (Wikipedia) De novo biosynthesis of triglycerides is also known as the phosphatidic acid pathway, and it is mainly associated with the liver and adipose tissue. All membrane-localized enzymes are coloured dark green in the image. First, dihydroxyacetone phosphate (or glycerone phosphate) from glycolysis is used by the cytosolic enzyme glycerol-3-phosphate dehydrogenase [NAD(+)] to synthesize sn-glycerol 3-phosphate. Second, the mitochondrial outer membrane enzyme glycerol-3-phosphate acyltransferase esterifies an acyl-group to the sn-1 position of sn-glycerol 3-phosphate to form 1-acyl-sn-glycerol 3-phosphate (lysophosphatidic acid or LPA). The next three steps are localized to the endoplasmic reticulum membrane. The enzyme 1-acyl-sn-glycerol-3-phosphate acyltransferase converts LPA into phosphatidic acid (1,2-diacyl-sn-glycerol 3-phosphate) by esterifying an acyl-group to the sn-2 position of the glycerol backbone. Next, magnesium-dependent phosphatidate phosphatase catalyzes the conversion of phosphatidic acid into diacylglycerol. Last, the enzyme diacylglycerol O-acyltransferase synthesizes triacylglycerol from diacylglycerol and a fatty acyl-CoA.

## Proteins
Glycerol-3-phosphate dehydrogenase [NAD(+)], cytoplasmic (GPD1, Q5EA88)

## Metabolites
Coenzyme A; DG(i-24:0/14:0/0:0); Dihydroxyacetone phosphate; Glycerol 3-phosphate; Hydrogen Ion; Isoeicosanoyl-CoA; Isotetracosanoyl-CoA; LysoPA(i-24:0/0:0); NAD; NADH; PA(i-24:0/14:0); Phosphate; Tetradecanoyl-CoA ; TG(i-24:0/14:0/i-20:0); Water

## Reactions among these elements
1. Dihydroxyacetone phosphate + NADH => Glycerol 3-phosphate + NAD; catalysed by Glycerol-3-phosphate dehydrogenase [NAD(+)], cytoplasmic (GPD1)
2. Isotetracosanoyl-CoA + Glycerol 3-phosphate => Coenzyme A + LysoPA(i-24:0/0:0); catalysed by Glycerol-3-phosphate acyltransferase (GNPAT)
3. LysoPA(i-24:0/0:0) + Tetradecanoyl-CoA  => Coenzyme A + PA(i-24:0/14:0); catalysed by 1-Acyl-sn-glycerol-3-phosphate acyltransferase (AGPAT1)
4. PA(i-24:0/14:0) + Water => DG(i-24:0/14:0/0:0) + Phosphate; catalysed by Phosphatidate phosphatase
5. DG(i-24:0/14:0/0:0) + Isoeicosanoyl-CoA => TG(i-24:0/14:0/i-20:0) + Coenzyme A; catalysed by Diacylglycerol O-acyltransferase

## References
PMID 16305752, PMID 16276094, PMID 11860120, PMID 19393038, PMID 11827942, PMID 12077321